A KEGG organism pathway
Organism: Polaribacter reichenbachii (Prokaryotes > Bacteria > Bacteroidota > Polaribacter)
Projected from a reference pathway through KEGG orthologs, so not all of it need apply to this organism.
Only part of this genome's gene assignments is listed here.

## Reaction sequence 1 (genes listed for only part of it)
1. Sulfate => Adenylyl sulfate. ATP + Sulfate <=> Diphosphate + Adenylyl sulfate (R00529, EC 2.7.7.4). Catalysed by sulfate adenylyltransferase subunit 1: BW723_08785; sulfate adenylyltransferase subunit 2: BW723_08780.
2. Adenylyl sulfate => 3'-Phosphoadenylyl sulfate. Reaction R00509.
3. 3'-Phosphoadenylyl sulfate => Sulfite. Thioredoxin + 3'-Phosphoadenylyl sulfate <=> Thioredoxin disulfide + Sulfite + Adenosine 3',5'-bisphosphate (R02021, EC 1.8.4.8). Catalysed by phosphoadenosine phosphosulfate reductase: BW723_08775.
4. Sulfite => Hydrogen sulfide. Hydrogen sulfide + 3 NADP+ + 3 H2O <=> Sulfite + 3 NADPH + 3 H+ (R00858, EC 1.8.1.2). Catalysed by sulfite reductase (NADPH) flavoprotein alpha-component: BW723_17575. Alternatively: Hydrogen sulfide + 6 Oxidized ferredoxin + 3 H2O <=> Sulfite + 6 Reduced ferredoxin + 6 H+ (R00859, EC 1.8.7.1). Catalysed by sulfite reductase (ferredoxin): BW723_08790.

Name of this pathway: Sulfur cycle - Polaribacter reichenbachii
KEGG pathway prn01320
Class: Pathway map

Sulfur is one of the six most common chemical elements CHNOPS that constitute living organisms. This map shows a biogeochemical cycle of sulfur compounds and how different microorganisms are responsible for chemical transformations under different environments including atmospheric, hydrospheric and lithospheric environments. Details of chemical reactions and responsible enzymes are shown in map00920 for Sulfur metabolism. Here chemical transformations are represented by KEGG modules, including sulfur reduction from elemental sulfur to hydrogen sulfide by sulfur-reducing bacteria and archaea, sulfide oxidation from hydrogen sulfide to elemental sulfur by sulfur-oxidizing phototrophs, sulfur oxidataion from thiosulfate to sulfate by sulfur-oxidizing chemotrophs, dissimilatory sulfate reduction by sulfate-reducing bacteria and archaea, and assimilatory sulfate reduction by both prokaryotes and eukaryotes excluding animals.
